One subsystem of Roseburia_inulinivorans (ChildrenGutMicrobialGEMs), a genome-scale metabolic model of Roseburia inulinivorans: 13 reactions.

reaction | equation | compartment | EC | gene rule | PMID
isopentenyl-diphosphate:NAD(P)+ oxidoreductase | H+ + NADPH + 1-Hydroxy-2-methyl-2-butenyl 4-diphosphate → Isopentenyldiphosphate + H2O + NADP | cytosol | 1.17.1.2 | - | -
trans,trans-Farnesyl-diphosphate:isopentenyl-diphosphate | Isopentenyldiphosphate + Farnesyldiphosphate → PPi + Geranylgeranyl diphosphate | cytosol | 2.5.1.29 | - | -
di-trans,poly-cis-Decaprenyl-diphosphate:isopentenyl-diphosphate | 7 Isopentenyldiphosphate + trans,trans,cis-Geranylgeranyl diphosphate → 7 PPi + Bactoprenyl diphosphate | cytosol | 2.5.1.31 | - | -
Isopentenyl-diphosphate delta3-delta2-isomerase | Isopentenyldiphosphate ⇌ DMAPP | cytosol | 5.3.3.2 | - | -
Dimethylallyl-diphosphate:isopentenyl-diphosphate | Isopentenyldiphosphate + DMAPP → PPi + Geranyldiphosphate | cytosol | 2.5.1.1 | - | -
Geranyl-diphosphate:isopentenyl-diphosphate geranyltrans-transferase | Isopentenyldiphosphate + Geranyldiphosphate → PPi + Farnesyldiphosphate | cytosol | 2.5.1.1 | - | -
dimethyallyl diphosphate:NADP+ oxidoreductase | H+ + NADPH + 1-Hydroxy-2-methyl-2-butenyl 4-diphosphate → H2O + NADP + DMAPP | cytosol | 1.17.1.2 | - | -
1-Deoxy-D-xylulose-5-phosphate isomeroreductase | NADP + 2-C-methyl-D-erythritol4-phosphate ⇌ H+ + NADPH + 1-deoxy-D-xylulose5-phosphate | cytosol | 1.1.1.267 | - | -
1-hydroxy-2-methyl-2-(E)-butenyl 4-diphosphate reductase (ipdp) | H+ + NADH + 1-Hydroxy-2-methyl-2-butenyl 4-diphosphate → Isopentenyldiphosphate + H2O + NAD | cytosol | 1.17.1.2 | - | -
1-hydroxy-2-methyl-2-(E)-butenyl 4-diphosphate reductase (dmpp) | H+ + NADH + 1-Hydroxy-2-methyl-2-butenyl 4-diphosphate → H2O + NAD + DMAPP | cytosol | 1.17.1.2 | - | -
CTP: 2-C-Methyl-D-erythritol 4-phosphate cytidylyltransferase | CTP + 2-C-methyl-D-erythritol4-phosphate ⇌ PPi + 4--cytidine5-diphospho-2-C-methyl-D-erythritol | cytosol | 2.7.7.60 | - | -
ATP: 4-(Cytidine 5'-diphospho)-2-C-methyl-D-erythritol | ATP + 4--cytidine5-diphospho-2-C-methyl-D-erythritol ⇌ ADP + 2-phospho-4--cytidine5-diphospho-2-C-methyl-D-erythritol | cytosol | 2.7.1.148 | - | -
2-Phospho-4-(cytidine 5'-diphospho)-2-C-methyl-D-erythritol | 2-phospho-4--cytidine5-diphospho-2-C-methyl-D-erythritol ⇌ 2-C-methyl-D-erythritol2-4-cyclodiphosphate + CMP | cytosol | 4.6.1.12 | - | -

Subsystem: Terpenoid backbone biosynthesis